665950.0 (lanl/friendlyNets): Carbon fixation in photosynthetic organisms
Organism: Lachnospiraceae bacterium 3_1_46FAA
3 reactions and 3 genes.
The model file names no subsystems; reactions are grouped by the subsystem or pathway that their identifiers have in BiGG, VMH, KEGG or MetaCyc, so a group may be only a fragment of its pathway.

reaction | equation | compartment | EC | gene rule | PMID
rxn01334_c0: Sedoheptulose 1,7-bisphosphate D-glyceraldehyde-3-phosphate-lyase | Sedoheptulose 1,7-bisphosphate ⇌ D-Erythrose4-phosphate + Glycerone-phosphate | cytosol | 4.1.2.-, 4.1.2.13 | EGG83853.1 | -
rxn00785_c0: D-Fructose 6-phosphate:D-glyceraldehyde-3-phosphate glycolaldehyde transferase | D-fructose-6-phosphate + Glyceraldehyde3-phosphate ⇌ D-Xylulose5-phosphate + D-Erythrose4-phosphate | cytosol | 2.2.1.1 | EGG85473.1 or EGG85474.1 | -
rxn15060_c0: D-fructose-6-phosphate D-erythrose-4-phosphate-lyase (adding phosphate, acetyl-phosphate-forming) | 6-O-phosphonato-beta-D-fructofuranose + Phosphate → H2O + Acetylphosphate + D-Erythrose4-phosphate | cytosol | 4.1.2.22 | - | -